One subsystem of SRR9220656.asm1 (Gibbons-Lab/2021_microbiome_course_data), a genome-scale metabolic model of an organism or community that the file does not name: 9 reactions and 2 genes.
The model file names no subsystems; reactions are grouped by the subsystem or pathway that their identifiers have in BiGG, VMH, KEGG or MetaCyc, so a group may be only a fragment of its pathway.

1. D Amino acid dehydrogenase  val D
   FAD + H2O + D Valine + 2 H+ → 3-Methyl-2-oxobutanoate + FADH2 + Ammonium  (cytosol)
   Genes: k141_2_55

2. D Amino acid dehydrogenase  arg D
   D-Arginine + FAD + H2O → 2-Oxoarginine + FADH2 + Ammonium  (cytosol)
   Genes: k141_2_55

3. D Amino acid dehydrogenase  orn D
   FAD + H2O + D-Ornithine → 5-Amino-2-oxopentanoate + FADH2 + Ammonium  (cytosol)
   Genes: k141_2_55

4. D Amino acid dehydrogenase  pro D
   FAD + D-Proline → 1-Pyrroline-2-carboxylate + FADH2  (cytosol)
   Genes: k141_2_55

5. Delta1 piperideine 2 carboxylate reductase
   1-Pyrroline-2-carboxylate + 2 H+ + NADPH → NADP+ + L-Proline  (cytosol)

6. D Amino acid dehydrogenase  ser D
   FAD + H2O + D-Serine → FADH2 + Hydroxypyruvate + Ammonium  (cytosol)
   Genes: k141_2_55

7. Cysteine racemase
   L-Cysteine ⇌ D-Cysteine  (cytosol)
   Genes: k141_0_147

8. Methionine racemase
   L-Methionine ⇌ D-Methionine  (cytosol)
   Genes: k141_0_147

9. D Amino acid dehydrogenase  D met
   FAD + H2O + D-Methionine → 2-keto-4-methylthiobutyrate + FADH2 + Ammonium  (cytosol)
   Genes: k141_2_55

Subsystem: Alternate Carbon and Nitrogen source, D Amino acids Metabolism